Limonene and pinene degradation in Bacillus anthracis (strain A0248)
Subsystem of Path2Models BMID000000141854, a genome-scale metabolic model of Bacillus anthracis (strain A0248). It holds 4 reactions and 6 genes.
The model assigns no subsystems; reactions are grouped by the KEGG pathway of their KEGG reaction, so a group may be only a fragment of its pathway. Arrows are two-way because the pipeline did not curate directions.

reaction | equation | compartment | EC | gene rule | PMID
alpha-Pinene dehydrogenase | H2O + Myrtenol + an oxidized electron acceptor <-> AH2 + dioxygen + alpha-pinene | intracellular | 1.14.-.- | BAA_2693 or BAA_2698 | -
alpha-Pinene monooxygenase | H2O + pinocarveol <-> 2 H(+) + dioxygen + alpha-pinene + 2 e(-) | intracellular | 1.14.-.- | BAA_2693 or BAA_2698 | -
Aldehyde:NAD+ oxidoreductase | H2O + perillyl aldehyde + NAD(+) <-> 2 H(+) + NADH(2-) + perillate | intracellular | 1.2.1.3 | BAA_1364 or BAA_2893 or BAA_3638 | -
2,6-Dimethyl-5-methylene-3-oxo-heptanoyl-CoA C-acetyltransferase | CoA + 2,6-Dimethyl-5-methylene-3-oxo-heptanoyl-CoA <-> propionyl-CoA(4-) + 3-Isopropylbut-3-enoyl-CoA | intracellular | 2.3.1.- | BAA_1434 | -

Genes: BAA_2693, BAA_2698, BAA_1364, BAA_2893, BAA_3638, BAA_1434